Cardiolipin Biosynthesis CL(18:0/18:1(9Z)/22:5(7Z,10Z,13Z,16Z,19Z)/18:0) (SMP0093665, PW094686)

Organism: Rattus norvegicus
Category: Metabolite Pathway / Metabolic

Reactions and transport:
1. NADH + Dihydroxyacetone phosphate + Hydrogen Ion => NAD + Glycerol 3-phosphate; enzyme: Glycerol-3-phosphate dehydrogenase [NAD(+)], cytoplasmic (Gpd1l)
2. Stearoyl-CoA + Glycerol 3-phosphate => Coenzyme A + LPA(18:0/0:0); enzyme: Glycerol-3-phosphate acyltransferase 2, mitochondrial (Gpat2)
3. LPA(18:0/0:0) + Oleoyl-CoA => Coenzyme A + PA(18:0/18:1(9Z)); enzyme: 1-acylglycerol-3-phosphate O-acyltransferase 1
4. Transport: PA(18:0/18:1(9Z)) [Mitochondrial Outer Membrane] => PA(18:0/18:1(9Z)) [Mitochondrial Inner Membrane]
5. Cytidine triphosphate + PA(18:0/18:1(9Z)) => CDP-DG(18:0/18:1(9Z)) + Pyrophosphate; enzyme: Phosphatidate cytidylyltransferase (Cds2); EC 2.7.7.41
6. CDP-DG(18:0/18:1(9Z)) + Glycerol 3-phosphate => Cytidine monophosphate + PGP(18:0/18:1(9Z)); enzyme: CDP-diacylglycerol--glycerol-3-phosphate 3-phosphatidyltransferase (Pgs1); EC 2.7.8.5
7. Water + PGP(18:0/18:1(9Z)) => PG(18:0/18:1(9Z)) + Phosphate; enzyme: Phosphatidylglycerophosphatase and protein-tyrosine phosphatase 1 (Ptpmt1)
8. PG(18:0/18:1(9Z)) + CDP-DG(22:5(7Z,10Z,13Z,16Z,19Z)/18:0) => Cytidine monophosphate + CL(18:0/18:1(9Z)/22:5(7Z,10Z,13Z,16Z,19Z)/18:0); enzyme: Cardiolipin synthase (CMP-forming) (Crls1)

Linked pathways:
Glycolysis via Dihydroxyacetone phosphate

Proteins:
Phosphatidate cytidylyltransferase (Cds2, G3V8W2); Phosphatidylglycerophosphatase and protein-tyrosine phosphatase 1 (Ptpmt1, G3V7B6); CDP-diacylglycerol--glycerol-3-phosphate 3-phosphatidyltransferase (Pgs1, D4A5W8); Cardiolipin synthase (CMP-forming) (Crls1, Q5U2V5); Glycerol-3-phosphate dehydrogenase [NAD(+)] (Gpd1l, D3ZAP9); Glycerol-3-phosphate acyltransferase 2, mitochondrial (Gpat2, D3ZI76); 1-acylglycerol-3-phosphate O-acyltransferase 1

Metabolites:
CDP-DG(18:0/18:1(9Z)); CDP-DG(22:5(7Z,10Z,13Z,16Z,19Z)/18:0); CL(18:0/18:1(9Z)/22:5(7Z,10Z,13Z,16Z,19Z)/18:0); Coenzyme A; Cytidine monophosphate; Cytidine triphosphate; Dihydroxyacetone phosphate; Glycerol 3-phosphate; Hydrogen Ion; LPA(18:0/0:0); NAD; NADH; Oleoyl-CoA; PA(18:0/18:1(9Z)); PG(18:0/18:1(9Z)); PGP(18:0/18:1(9Z)); Phosphate; Pyrophosphate; Stearoyl-CoA; Water

Summary:
Cardiolipin (CL) is an important component of the inner mitochondrial membrane where it constitutes about 20% of the total lipid composition. It is essential for the optimal function of numerous enzymes that are involved in mitochondrial energy metabolism (Wikipedia). Cardiolipin biosynthesis occurs mainly in the mitochondria, but there also exists an alternative synthesis route for CDP-diacylglycerol that takes place in the endoplasmic reticulum. This second route may supplement this pathway. All membrane-localized enzymes are coloured dark green in the image. First, dihydroxyacetone phosphate (or glycerone phosphate) from glycolysis is used by the cytosolic enzyme glycerol-3-phosphate dehydrogenase [NAD(+)] to synthesize sn-glycerol 3-phosphate. Second, the mitochondrial outer membrane enzyme glycerol-3-phosphate acyltransferase esterifies an acyl-group to the sn-1 position of sn-glycerol 3-phosphate to form 1-acyl-sn-glycerol 3-phosphate (lysophosphatidic acid or LPA). Third, the enzyme 1-acyl-sn-glycerol-3-phosphate acyltransferase converts LPA into phosphatidic acid (PA or 1,2-diacyl-sn-glycerol 3-phosphate) by esterifying an acyl-group to the sn-2 position of the glycerol backbone. PA is then transferred to the inner mitochondrial membrane to continue cardiolipin synthesis. Fourth, magnesium-dependent phosphatidate cytidylyltransferase catalyzes the conversion of PA into CDP-diacylglycerol. Fifth, CDP-diacylglycerol--glycerol-3-phosphate 3-phosphatidyltransferase synthesizes phosphatidylglycerophosphate (PGP). Sixth, phosphatidylglycerophosphatase and protein-tyrosine phosphatase dephosphorylates PGP to form phosphatidylglycerol (PG). Last, cardiolipin synthase catalyzes the synthesis of cardiolipin by transferring a phosphatidyl group from a second CDP-diacylglycerol to PG. It requires a divalent metal cation cofactor.

References:
PMID 15057822, PMID 22673903, PMID 15489334, PMID 15632090